Pathway: Metabolic pathways - Candidatus Electrothrix laxa (part 1 of 2)
KEGG pathway elax01100
Organism: Candidatus Electrothrix laxa (Prokaryotes > Bacteria > Thermodesulfobacteriota > Electrothrix)
Genes are placed on KEGG's reference pathway by orthology. The organism may not use every step.
Only part of this genome's gene assignments is listed here.
Class: Pathway map

Fatty acid biosynthesis, elongation (module M00083, complete in this genome):
(1) Acetyl-[acyl-carrier protein] + Malonyl-[acyl-carrier protein] <=> Acetoacetyl-[acp]. Acetyl-[acyl-carrier protein] + Malonyl-[acyl-carrier protein] <=> Acetoacetyl-[acp] + CO2 + Acyl-carrier protein (R04355, EC 2.3.1.179, 2.3.1.41). Catalysed by 3-oxoacyl-[acyl-carrier-protein] synthase I: fabB (KKHLCK_07060); 3-oxoacyl-[acyl-carrier-protein] synthase II: fabF (KKHLCK_12210).
(2) Acetoacetyl-[acp] <=> (3R)-3-Hydroxybutanoyl-[acyl-carrier protein]. (3R)-3-Hydroxybutanoyl-[acyl-carrier protein] + NADP+ <=> Acetoacetyl-[acp] + NADPH + H+ (R04533, EC 1.1.1.100). Catalysed by 3-oxoacyl-[acyl-carrier protein] reductase: KKHLCK_10290, KKHLCK_14630.
(3) (3R)-3-Hydroxybutanoyl-[acyl-carrier protein] <=> But-2-enoyl-[acyl-carrier protein]. (3R)-3-Hydroxybutanoyl-[acyl-carrier protein] <=> But-2-enoyl-[acyl-carrier protein] + H2O (R04428, EC 4.2.1.59). Catalysed by 3-hydroxyacyl-[acyl-carrier-protein] dehydratase: fabZ (KKHLCK_03385), fabZ (KKHLCK_14635).
(4) But-2-enoyl-[acyl-carrier protein] <=> Butyryl-[acp]. Butyryl-[acp] + NADP+ <=> But-2-enoyl-[acyl-carrier protein] + NADPH + H+ (R04430, EC 1.3.1.104). Catalysed by enoyl-[acyl-carrier protein] reductase III: fabL (KKHLCK_04545).
(5) Butyryl-[acp] + Malonyl-[acyl-carrier protein] <=> 3-Oxohexanoyl-[acp]. Butyryl-[acp] + Malonyl-[acyl-carrier protein] <=> 3-Oxohexanoyl-[acp] + CO2 + Acyl-carrier protein (R04952, EC 2.3.1.179, 2.3.1.41). Catalysed by 3-oxoacyl-[acyl-carrier-protein] synthase I: fabB; 3-oxoacyl-[acyl-carrier-protein] synthase II: fabF.
(6) 3-Oxohexanoyl-[acp] <=> (3R)-3-Hydroxyhexanoyl-[acyl-carrier protein]. (3R)-3-Hydroxyhexanoyl-[acyl-carrier protein] + NADP+ <=> 3-Oxohexanoyl-[acp] + NADPH + H+ (R04953, EC 1.1.1.100). Catalysed by 3-oxoacyl-[acyl-carrier protein] reductase: KKHLCK_10290, KKHLCK_14630.
(7) (3R)-3-Hydroxyhexanoyl-[acyl-carrier protein] <=> trans-Hex-2-enoyl-[acp]. (3R)-3-Hydroxyhexanoyl-[acyl-carrier protein] <=> trans-Hex-2-enoyl-[acp] + H2O (R04954, EC 4.2.1.59). Catalysed by 3-hydroxyacyl-[acyl-carrier-protein] dehydratase: fabZ.
(8) trans-Hex-2-enoyl-[acp] <=> Hexanoyl-[acp]. Hexanoyl-[acp] + NADP+ <=> trans-Hex-2-enoyl-[acp] + NADPH + H+ (R04956, EC 1.3.1.104). Catalysed by enoyl-[acyl-carrier protein] reductase III: fabL.
(9) Hexanoyl-[acp] + Malonyl-[acyl-carrier protein] <=> 3-Oxooctanoyl-[acp]. Hexanoyl-[acp] + Malonyl-[acyl-carrier protein] <=> 3-Oxooctanoyl-[acp] + CO2 + Acyl-carrier protein (R04957, EC 2.3.1.179, 2.3.1.41). Catalysed by 3-oxoacyl-[acyl-carrier-protein] synthase I: fabB; 3-oxoacyl-[acyl-carrier-protein] synthase II: fabF.
(10) 3-Oxooctanoyl-[acp] <=> (3R)-3-Hydroxyoctanoyl-[acyl-carrier protein]. (3R)-3-Hydroxyoctanoyl-[acyl-carrier protein] + NADP+ <=> 3-Oxooctanoyl-[acp] + NADPH + H+ (R04536, EC 1.1.1.100). Catalysed by 3-oxoacyl-[acyl-carrier protein] reductase: KKHLCK_10290, KKHLCK_14630.
(11) (3R)-3-Hydroxyoctanoyl-[acyl-carrier protein] <=> trans-Oct-2-enoyl-[acp]. (3R)-3-Hydroxyoctanoyl-[acyl-carrier protein] <=> trans-Oct-2-enoyl-[acp] + H2O (R04537, EC 4.2.1.59). Catalysed by 3-hydroxyacyl-[acyl-carrier-protein] dehydratase: fabZ.
(12) trans-Oct-2-enoyl-[acp] <=> Octanoyl-[acp]. Octanoyl-[acp] + NADP+ <=> trans-Oct-2-enoyl-[acp] + NADPH + H+ (R04959, EC 1.3.1.104). Catalysed by enoyl-[acyl-carrier protein] reductase III: fabL.
(13) Octanoyl-[acp] + Malonyl-[acyl-carrier protein] <=> 3-Oxodecanoyl-[acp]. Octanoyl-[acp] + Malonyl-[acyl-carrier protein] <=> 3-Oxodecanoyl-[acp] + CO2 + Acyl-carrier protein (R04960, EC 2.3.1.179, 2.3.1.41). Catalysed by 3-oxoacyl-[acyl-carrier-protein] synthase I: fabB; 3-oxoacyl-[acyl-carrier-protein] synthase II: fabF.
(14) 3-Oxodecanoyl-[acp] <=> (3R)-3-Hydroxydecanoyl-[acyl-carrier protein]. (3R)-3-Hydroxydecanoyl-[acyl-carrier protein] + NADP+ <=> 3-Oxodecanoyl-[acp] + NADPH (R04534, EC 1.1.1.100). Catalysed by 3-oxoacyl-[acyl-carrier protein] reductase: KKHLCK_10290, KKHLCK_14630.
(15) (3R)-3-Hydroxydecanoyl-[acyl-carrier protein] <=> trans-Dec-2-enoyl-[acp]. (3R)-3-Hydroxydecanoyl-[acyl-carrier protein] <=> trans-Dec-2-enoyl-[acp] + H2O (R04535, EC 4.2.1.59). Catalysed by 3-hydroxyacyl-[acyl-carrier-protein] dehydratase: fabZ.
(16) trans-Dec-2-enoyl-[acp] <=> Decanoyl-[acp]. Decanoyl-[acp] + NADP+ <=> trans-Dec-2-enoyl-[acp] + NADPH + H+ (R04962, EC 1.3.1.104). Catalysed by enoyl-[acyl-carrier protein] reductase III: fabL.
(17) Decanoyl-[acp] + Malonyl-[acyl-carrier protein] <=> 3-Oxododecanoyl-[acp]. Decanoyl-[acp] + Malonyl-[acyl-carrier protein] <=> 3-Oxododecanoyl-[acp] + CO2 + Acyl-carrier protein (R04963, EC 2.3.1.179, 2.3.1.41). Catalysed by 3-oxoacyl-[acyl-carrier-protein] synthase I: fabB; 3-oxoacyl-[acyl-carrier-protein] synthase II: fabF.
(18) 3-Oxododecanoyl-[acp] <=> (3R)-3-Hydroxydodecanoyl-[acyl-carrier protein]. (3R)-3-Hydroxydodecanoyl-[acyl-carrier protein] + NADP+ <=> 3-Oxododecanoyl-[acp] + NADPH + H+ (R04964, EC 1.1.1.100). Catalysed by 3-oxoacyl-[acyl-carrier protein] reductase: KKHLCK_10290, KKHLCK_14630.
(19) (3R)-3-Hydroxydodecanoyl-[acyl-carrier protein] <=> trans-Dodec-2-enoyl-[acp]. (3R)-3-Hydroxydodecanoyl-[acyl-carrier protein] <=> trans-Dodec-2-enoyl-[acp] + H2O (R04965, EC 4.2.1.59). Catalysed by 3-hydroxyacyl-[acyl-carrier-protein] dehydratase: fabZ.
(20) trans-Dodec-2-enoyl-[acp] <=> Dodecanoyl-[acyl-carrier protein]. Dodecanoyl-[acyl-carrier protein] + NADP+ <=> trans-Dodec-2-enoyl-[acp] + NADPH + H+ (R04725, EC 1.3.1.104). Catalysed by enoyl-[acyl-carrier protein] reductase III: fabL.
(21) Dodecanoyl-[acyl-carrier protein] + Malonyl-[acyl-carrier protein] <=> 3-Oxotetradecanoyl-[acp]. Dodecanoyl-[acyl-carrier protein] + Malonyl-[acyl-carrier protein] <=> 3-Oxotetradecanoyl-[acp] + CO2 + Acyl-carrier protein (R04726, EC 2.3.1.179, 2.3.1.41). Catalysed by 3-oxoacyl-[acyl-carrier-protein] synthase I: fabB; 3-oxoacyl-[acyl-carrier-protein] synthase II: fabF.
(22) 3-Oxotetradecanoyl-[acp] <=> (3R)-3-Hydroxytetradecanoyl-[acyl-carrier protein]. (3R)-3-Hydroxytetradecanoyl-[acyl-carrier protein] + NADP+ <=> 3-Oxotetradecanoyl-[acp] + NADPH + H+ (R04566, EC 1.1.1.100). Catalysed by 3-oxoacyl-[acyl-carrier protein] reductase: KKHLCK_10290, KKHLCK_14630.
(23) (3R)-3-Hydroxytetradecanoyl-[acyl-carrier protein] <=> trans-Tetradec-2-enoyl-[acp]. (3R)-3-Hydroxytetradecanoyl-[acyl-carrier protein] <=> trans-Tetradec-2-enoyl-[acp] + H2O (R04568, EC 4.2.1.59). Catalysed by 3-hydroxyacyl-[acyl-carrier-protein] dehydratase: fabZ.
(24) trans-Tetradec-2-enoyl-[acp] <=> Tetradecanoyl-[acp]. Tetradecanoyl-[acp] + NADP+ <=> trans-Tetradec-2-enoyl-[acp] + NADPH + H+ (R04967, EC 1.3.1.104). Catalysed by enoyl-[acyl-carrier protein] reductase III: fabL.
(25) Tetradecanoyl-[acp] + Malonyl-[acyl-carrier protein] <=> 3-Oxohexadecanoyl-[acp]. Tetradecanoyl-[acp] + Malonyl-[acyl-carrier protein] <=> 3-Oxohexadecanoyl-[acp] + CO2 + Acyl-carrier protein (R04968, EC 2.3.1.179, 2.3.1.41). Catalysed by 3-oxoacyl-[acyl-carrier-protein] synthase I: fabB; 3-oxoacyl-[acyl-carrier-protein] synthase II: fabF.
(26) 3-Oxohexadecanoyl-[acp] <=> (3R)-3-Hydroxypalmitoyl-[acyl-carrier protein]. (3R)-3-Hydroxypalmitoyl-[acyl-carrier protein] + NADP+ <=> 3-Oxohexadecanoyl-[acp] + NADPH + H+ (R04543, EC 1.1.1.100). Catalysed by 3-oxoacyl-[acyl-carrier protein] reductase: KKHLCK_10290, KKHLCK_14630.
(27) (3R)-3-Hydroxypalmitoyl-[acyl-carrier protein] <=> trans-Hexadec-2-enoyl-[acp]. (3R)-3-Hydroxypalmitoyl-[acyl-carrier protein] <=> trans-Hexadec-2-enoyl-[acp] + H2O (R04544, EC 4.2.1.59). Catalysed by 3-hydroxyacyl-[acyl-carrier-protein] dehydratase: fabZ.
(28) trans-Hexadec-2-enoyl-[acp] <=> Hexadecanoyl-[acp]. Hexadecanoyl-[acp] + NADP+ <=> trans-Hexadec-2-enoyl-[acp] + NADPH + H+ (R04970, EC 1.3.1.104). Catalysed by enoyl-[acyl-carrier protein] reductase III: fabL.

Pimeloyl-ACP biosynthesis, BioC-BioH pathway, malonyl-ACP => pimeloyl-ACP (module M00572, complete in this genome):
(1) Malonyl-[acyl-carrier protein] <=> Malonyl-[acp] methyl ester. S-Adenosyl-L-methionine + Malonyl-[acyl-carrier protein] <=> S-Adenosyl-L-homocysteine + Malonyl-[acp] methyl ester (R09543, EC 2.1.1.197). Catalysed by malonyl-CoA O-methyltransferase: bioC (KKHLCK_10200).
(2) Malonyl-[acp] methyl ester <=> 3-Ketoglutaryl-[acp] methyl ester. Malonyl-[acp] methyl ester + Malonyl-[acyl-carrier protein] <=> 3-Ketoglutaryl-[acp] methyl ester + CO2 + Acyl-carrier protein (R10115, EC 2.3.1.179, 2.3.1.41). Catalysed by 3-oxoacyl-[acyl-carrier-protein] synthase I: fabB; 3-oxoacyl-[acyl-carrier-protein] synthase II: fabF.
(3) 3-Ketoglutaryl-[acp] methyl ester <=> 3-Hydroxyglutaryl-[acp] methyl ester. 3-Ketoglutaryl-[acp] methyl ester + NADPH + H+ <=> 3-Hydroxyglutaryl-[acp] methyl ester + NADP+ (R10116, EC 1.1.1.100). Catalysed by 3-oxoacyl-[acyl-carrier protein] reductase: KKHLCK_10290, KKHLCK_14630.
(4) 3-Hydroxyglutaryl-[acp] methyl ester <=> Enoylglutaryl-[acp] methyl ester. 3-Hydroxyglutaryl-[acp] methyl ester <=> Enoylglutaryl-[acp] methyl ester + H2O (R10117, EC 4.2.1.59). Catalysed by 3-hydroxyacyl-[acyl-carrier-protein] dehydratase: fabZ.
(5) Enoylglutaryl-[acp] methyl ester <=> Glutaryl-[acp] methyl ester. Reaction R10118.
(6) Glutaryl-[acp] methyl ester <=> 3-Ketopimeloyl-[acp] methyl ester. Glutaryl-[acp] methyl ester + Malonyl-[acyl-carrier protein] <=> 3-Ketopimeloyl-[acp] methyl ester + CO2 + Acyl-carrier protein (R10119, EC 2.3.1.179, 2.3.1.41). Catalysed by 3-oxoacyl-[acyl-carrier-protein] synthase I: fabB; 3-oxoacyl-[acyl-carrier-protein] synthase II: fabF.
(7) 3-Ketopimeloyl-[acp] methyl ester <=> 3-Hydroxypimeloyl-[acp] methyl ester. 3-Ketopimeloyl-[acp] methyl ester + NADPH + H+ <=> 3-Hydroxypimeloyl-[acp] methyl ester + NADP+ (R10120, EC 1.1.1.100). Catalysed by 3-oxoacyl-[acyl-carrier protein] reductase: KKHLCK_10290, KKHLCK_14630.
(8) 3-Hydroxypimeloyl-[acp] methyl ester <=> Enoylpimeloyl-[acp] methyl ester. 3-Hydroxypimeloyl-[acp] methyl ester <=> Enoylpimeloyl-[acp] methyl ester + H2O (R10121, EC 4.2.1.59). Catalysed by 3-hydroxyacyl-[acyl-carrier-protein] dehydratase: fabZ.
(9) Enoylpimeloyl-[acp] methyl ester <=> Pimeloyl-[acyl-carrier protein] methyl ester. Reaction R10122.
(10) Pimeloyl-[acyl-carrier protein] methyl ester <=> Pimeloyl-[acyl-carrier protein]. Pimeloyl-[acyl-carrier protein] methyl ester + H2O <=> Pimeloyl-[acyl-carrier protein] + Methanol (R09725, EC 3.1.1.85). Catalysed by pimeloyl-[acyl-carrier protein] methyl ester esterase: bioG (KKHLCK_10195).

Lysine biosynthesis, DAP aminotransferase pathway, aspartate => lysine (module M00527, complete in this genome):
(1) L-Aspartate <=> 4-Phospho-L-aspartate. ATP + L-Aspartate <=> ADP + 4-Phospho-L-aspartate (R00480, EC 2.7.2.4). Catalysed by aspartate kinase: KKHLCK_04520.
(2) 4-Phospho-L-aspartate <=> L-Aspartate 4-semialdehyde. L-Aspartate 4-semialdehyde + Orthophosphate + NADP+ <=> 4-Phospho-L-aspartate + NADPH + H+ (R02291, EC 1.2.1.11). Catalysed by aspartate-semialdehyde dehydrogenase: asd (KKHLCK_04095).
(3) L-Aspartate 4-semialdehyde <=> (2S,4S)-4-Hydroxy-2,3,4,5-tetrahydrodipicolinate. L-Aspartate 4-semialdehyde + Pyruvate <=> (2S,4S)-4-Hydroxy-2,3,4,5-tetrahydrodipicolinate + H2O (R10147, EC 4.3.3.7). Catalysed by 4-hydroxy-tetrahydrodipicolinate synthase: dapA (KKHLCK_13575).
(4) (2S,4S)-4-Hydroxy-2,3,4,5-tetrahydrodipicolinate <=> 2,3,4,5-Tetrahydrodipicolinate. 2,3,4,5-Tetrahydrodipicolinate + NAD+ + H2O <=> (2S,4S)-4-Hydroxy-2,3,4,5-tetrahydrodipicolinate + NADH + H+ (R04198, EC 1.17.1.8). Catalysed by 4-hydroxy-tetrahydrodipicolinate reductase: dapB (KKHLCK_13590). Alternatively: 2,3,4,5-Tetrahydrodipicolinate + NADP+ + H2O <=> (2S,4S)-4-Hydroxy-2,3,4,5-tetrahydrodipicolinate + NADPH + H+ (R04199, EC 1.17.1.8). Catalysed by 4-hydroxy-tetrahydrodipicolinate reductase: dapB.
(5) 2,3,4,5-Tetrahydrodipicolinate <=> LL-2,6-Diaminoheptanedioate. Reaction R07613.
(6) LL-2,6-Diaminoheptanedioate <=> meso-2,6-Diaminoheptanedioate (R02735, EC 5.1.1.7). Catalysed by diaminopimelate epimerase: dapF (KKHLCK_13570).
(7) meso-2,6-Diaminoheptanedioate <=> L-Lysine. Reaction R00451.

Cobalamin biosynthesis, cobyrinate a,c-diamide => cobalamin (module M00122, complete in this genome):
(1) Cob(II)yrinate a,c diamide <=> Adenosyl cobyrinate a,c diamide. Reaction R12184.
(2) Adenosyl cobyrinate a,c diamide <=> Adenosyl cobyrinate hexaamide. Reaction R05225.
(3) Adenosyl cobyrinate hexaamide <=> Adenosyl cobinamide. ATP + Adenosyl cobyrinate hexaamide + (R)-1-Aminopropan-2-ol <=> ADP + Orthophosphate + Adenosyl cobinamide (R07302, EC 6.3.1.10). Catalysed by adenosylcobinamide-phosphate synthase: cobD (KKHLCK_01650).
(4) Adenosyl cobinamide <=> Adenosyl cobinamide phosphate. Adenosyl cobinamide + ATP <=> Adenosyl cobinamide phosphate + ADP (R05221, EC 2.7.1.156). Catalysed by adenosylcobinamide kinase / adenosylcobinamide-phosphate guanylyltransferase: cobU (KKHLCK_08655). Alternatively: Adenosyl cobinamide + GTP <=> Adenosyl cobinamide phosphate + GDP (R06558, EC 2.7.1.156). Catalysed by adenosylcobinamide kinase / adenosylcobinamide-phosphate guanylyltransferase: cobU.
* Alternative to steps 3-4: Adenosyl cobyrinate hexaamide <=> Adenosyl cobinamide phosphate. Adenosyl cobyrinate hexaamide + D-1-Aminopropan-2-ol O-phosphate + ATP <=> Adenosyl cobinamide phosphate + ADP + Orthophosphate (R06529, EC 6.3.1.10). Catalysed by adenosylcobinamide-phosphate synthase: cobD.
(5) Adenosyl cobinamide phosphate <=> Adenosine-GDP-cobinamide. Adenosyl cobinamide phosphate + GTP <=> Adenosine-GDP-cobinamide + Diphosphate (R05222, EC 2.7.7.62). Catalysed by adenosylcobinamide kinase / adenosylcobinamide-phosphate guanylyltransferase: cobU.
(6) New starting compound: Dimethylbenzimidazole <=> N1-(5-Phospho-alpha-D-ribosyl)-5,6-dimethylbenzimidazole. Nicotinate D-ribonucleotide + Dimethylbenzimidazole <=> Nicotinate + N1-(5-Phospho-alpha-D-ribosyl)-5,6-dimethylbenzimidazole + H+ (R04148, EC 2.4.2.21). Catalysed by nicotinate-nucleotide--dimethylbenzimidazole phosphoribosyltransferase: cobT (KKHLCK_08650).
(7) N1-(5-Phospho-alpha-D-ribosyl)-5,6-dimethylbenzimidazole <=> alpha-Ribazole. Reaction R04594.
(8) Adenosine-GDP-cobinamide + alpha-Ribazole <=> Cobamide coenzyme. Reaction R05223.

Glycogen biosynthesis, glucose-1P => glycogen/starch (module M00854, complete in this genome):
(1) D-Glucose 1-phosphate <=> UDP-glucose. UTP + D-Glucose 1-phosphate <=> Diphosphate + UDP-glucose (R00289, EC 2.7.7.9). Catalysed by UTP--glucose-1-phosphate uridylyltransferase: galU (KKHLCK_07505).
(2) UDP-glucose <=> Amylose. Reaction R00292.
(3) From the substrate of step 1: D-Glucose 1-phosphate <=> ADP-glucose. ATP + D-Glucose 1-phosphate <=> Diphosphate + ADP-glucose (R00948, EC 2.7.7.27). Catalysed by glucose-1-phosphate adenylyltransferase: glgD (KKHLCK_08440).
(4) ADP-glucose <=> Amylose. ADP-glucose + Amylose <=> ADP + Amylose (R02421, EC 2.4.1.21). Catalysed by starch synthase: KKHLCK_13135.
(5) Amylose <=> Starch (R02110, EC 2.4.1.18). Catalysed by 1,4-alpha-glucan branching enzyme: KKHLCK_06180.

Tryptophan biosynthesis, chorismate => tryptophan (module M00023, complete in this genome):
(1) Chorismate <=> Anthranilate. Chorismate + Ammonia <=> Anthranilate + Pyruvate + H2O (R00985, EC 4.1.3.27). Catalysed by anthranilate synthase component I: trpE (KKHLCK_08180). Alternatively: Chorismate + L-Glutamine <=> Anthranilate + Pyruvate + L-Glutamate (R00986, EC 4.1.3.27). Catalysed by anthranilate synthase component I: trpE.
(2) Anthranilate <=> N-(5-Phospho-D-ribosyl)anthranilate. Reaction R01073.
(3) N-(5-Phospho-D-ribosyl)anthranilate <=> 1-(2-Carboxyphenylamino)-1-deoxy-D-ribulose 5-phosphate. Reaction R03509.
(4) 1-(2-Carboxyphenylamino)-1-deoxy-D-ribulose 5-phosphate <=> Indoleglycerol phosphate. Reaction R03508.
(5) Indoleglycerol phosphate <=> L-Tryptophan. L-Serine + Indoleglycerol phosphate <=> L-Tryptophan + D-Glyceraldehyde 3-phosphate + H2O (R02722, EC 4.2.1.20). Catalysed by tryptophan synthase alpha chain: trpA (KKHLCK_03180).

Citrate cycle, first carbon oxidation, oxaloacetate => 2-oxoglutarate (module M00010, complete in this genome):
(1) Oxaloacetate + Acetyl-CoA <=> Citrate. Reaction R00351.
(2) Citrate <=> Isocitrate. Citrate <=> cis-Aconitate + H2O (R01325, EC 4.2.1.3). Catalysed by aconitate hydratase A / 2-methylisocitrate dehydratase: KKHLCK_00445. Then: Isocitrate <=> cis-Aconitate + H2O (R01900, EC 4.2.1.3). Catalysed by aconitate hydratase A / 2-methylisocitrate dehydratase: KKHLCK_00445. Alternatively: Citrate <=> Isocitrate (R01324, EC 4.2.1.3). Catalysed by aconitate hydratase A / 2-methylisocitrate dehydratase: KKHLCK_00445.
(3) Isocitrate <=> 2-Oxoglutarate. Reaction R01899 then R00268 or R00267 or R00709.

Pentose phosphate pathway, non-oxidative phase, fructose-6P => ribose-5P (module M00007, complete in this genome):
(1) D-Fructose 6-phosphate + D-Glyceraldehyde 3-phosphate <=> D-Erythrose 4-phosphate + D-Xylulose 5-phosphate. Reaction R01067.
(2) D-Erythrose 4-phosphate + D-Fructose 6-phosphate <=> Sedoheptulose 7-phosphate + D-Glyceraldehyde 3-phosphate. Sedoheptulose 7-phosphate + D-Glyceraldehyde 3-phosphate <=> D-Erythrose 4-phosphate + D-Fructose 6-phosphate (R08575, EC 2.2.1.2). Catalysed by transaldolase: fsa (KKHLCK_12830).
(3) Sedoheptulose 7-phosphate + D-Glyceraldehyde 3-phosphate <=> D-Ribose 5-phosphate + D-Xylulose 5-phosphate. Reaction R01641.
(4) D-Xylulose 5-phosphate <=> D-Ribulose 5-phosphate. D-Ribulose 5-phosphate <=> D-Xylulose 5-phosphate (R01529, EC 5.1.3.1). Catalysed by ribulose-phosphate 3-epimerase: rpe (KKHLCK_13665).
(5) D-Ribulose 5-phosphate <=> D-Ribose 5-phosphate. D-Ribose 5-phosphate <=> D-Ribulose 5-phosphate (R01056, EC 5.3.1.6). Catalysed by ribose 5-phosphate isomerase B: rpiB (KKHLCK_12205).

Biotin biosynthesis, pimeloyl-ACP/CoA => biotin (module M00123, complete in this genome):
(1) Pimeloyl-[acyl-carrier protein] <=> 8-Amino-7-oxononanoate. Pimeloyl-[acyl-carrier protein] + L-Alanine <=> 8-Amino-7-oxononanoate + Acyl-carrier protein + CO2 (R10124, EC 2.3.1.47). Catalysed by 8-amino-7-oxononanoate synthase: KKHLCK_10190.
(2) New starting compound: Pimeloyl-CoA <=> 8-Amino-7-oxononanoate. Pimeloyl-CoA + L-Alanine <=> 8-Amino-7-oxononanoate + CoA + CO2 (R03210, EC 2.3.1.47). Catalysed by 8-amino-7-oxononanoate synthase: KKHLCK_10190.
(3) 8-Amino-7-oxononanoate <=> 7,8-Diaminononanoate. Reaction R03231.
(4) 7,8-Diaminononanoate <=> Dethiobiotin. ATP + 7,8-Diaminononanoate + CO2 <=> ADP + Orthophosphate + Dethiobiotin (R03182, EC 6.3.3.3). Catalysed by dethiobiotin synthetase: bioD (KKHLCK_04975).
(5) Dethiobiotin <=> Biotin. Reaction R01078.

UDP-MurNAc biosynthesis, Fru-6P => UDP-MurNAc (module M00995, complete in this genome):
(1) D-Fructose 6-phosphate <=> D-Glucosamine 6-phosphate. Reaction R00768.
(2) D-Glucosamine 6-phosphate <=> alpha-D-Glucosamine 1-phosphate. alpha-D-Glucosamine 1-phosphate <=> D-Glucosamine 6-phosphate (R02060, EC 5.4.2.10). Catalysed by phosphoglucosamine mutase: glmM (KKHLCK_05035).
(3) alpha-D-Glucosamine 1-phosphate <=> N-Acetyl-alpha-D-glucosamine 1-phosphate. Acetyl-CoA + alpha-D-Glucosamine 1-phosphate <=> CoA + N-Acetyl-alpha-D-glucosamine 1-phosphate (R05332, EC 2.3.1.157). Catalysed by glucosamine-1-phosphate N-acetyltransferase: KKHLCK_01515.
(4) N-Acetyl-alpha-D-glucosamine 1-phosphate <=> UDP-N-acetyl-alpha-D-glucosamine. Reaction R00416.
(5) UDP-N-acetyl-alpha-D-glucosamine <=> UDP-N-acetyl-3-(1-carboxyvinyl)-D-glucosamine. Phosphoenolpyruvate + UDP-N-acetyl-alpha-D-glucosamine <=> UDP-N-acetyl-3-(1-carboxyvinyl)-D-glucosamine + Orthophosphate (R00660, EC 2.5.1.7). Catalysed by UDP-N-acetylglucosamine 1-carboxyvinyltransferase: murA (KKHLCK_04185).
(6) UDP-N-acetyl-3-(1-carboxyvinyl)-D-glucosamine <=> UDP-N-acetylmuramate. Reaction R03191 or R03192.

Cysteine biosynthesis, serine => cysteine (module M00021, complete in this genome):
(1) L-Serine <=> O-Acetyl-L-serine. L-Serine + Acetyl-CoA <=> O-Acetyl-L-serine + CoA (R00586, EC 2.3.1.30). Catalysed by serine O-acetyltransferase: KKHLCK_11060.
(2) O-Acetyl-L-serine + Hydrogen sulfide <=> L-Cysteine. O-Acetyl-L-serine + Hydrogen sulfide <=> L-Cysteine + Acetate (R00897, EC 2.5.1.47). Catalysed by cysteine synthase: cysK (KKHLCK_10410).

dTDP-L-Rha biosynthesis, Glc-1P => dTDP-L-Rha (module M00793, complete in this genome):
(1) D-Glucose 1-phosphate <=> dTDP-glucose. dTTP + D-Glucose 1-phosphate <=> Diphosphate + dTDP-glucose (R02328, EC 2.7.7.24). Catalysed by glucose-1-phosphate thymidylyltransferase: rfbA (KKHLCK_00650).
(2) dTDP-glucose <=> dTDP-4-oxo-6-deoxy-D-glucose. dTDP-glucose <=> dTDP-4-oxo-6-deoxy-D-glucose + H2O (R06513, EC 4.2.1.46). Catalysed by dTDP-glucose 4,6-dehydratase: rfbB (KKHLCK_03000).
(3) dTDP-4-oxo-6-deoxy-D-glucose <=> dTDP-4-dehydro-beta-L-rhamnose. Reaction R06514.
(4) dTDP-4-dehydro-beta-L-rhamnose <=> dTDP-L-rhamnose. Reaction R02777.

Heme biosynthesis, plants and bacteria, glutamate => heme (module M00121, partly present):
(1) L-Glutamate <=> L-Glutamyl-tRNA(Glu). tRNA(Glu) + L-Glutamate + ATP <=> L-Glutamyl-tRNA(Glu) + Diphosphate + AMP (R05578, EC 6.1.1.17). Catalysed by glutamyl-tRNA synthetase: gltX (KKHLCK_01900).
(2) L-Glutamyl-tRNA(Glu) <=> (S)-4-Amino-5-oxopentanoate. L-Glutamyl-tRNA(Glu) + NADPH + H+ <=> (S)-4-Amino-5-oxopentanoate + tRNA(Glu) + NADP+ (R04109, EC 1.2.1.70). Catalysed by glutamyl-tRNA reductase: hemA (KKHLCK_10645).
(3) (S)-4-Amino-5-oxopentanoate <=> 5-Aminolevulinate. 5-Aminolevulinate <=> (S)-4-Amino-5-oxopentanoate (R02272, EC 5.4.3.8). Catalysed by glutamate-1-semialdehyde 2,1-aminomutase: hemL (KKHLCK_14545).
(4) 5-Aminolevulinate <=> Porphobilinogen. 2 5-Aminolevulinate <=> Porphobilinogen + 2 H2O (R00036, EC 4.2.1.24). Catalysed by porphobilinogen synthase: hemB (KKHLCK_16645).
(5) Porphobilinogen <=> Hydroxymethylbilane. Reaction R00084.
(6) Hydroxymethylbilane <=> Uroporphyrinogen III. Reaction R03165.
(7) Uroporphyrinogen III <=> Coproporphyrinogen III. Uroporphyrinogen III <=> Coproporphyrinogen III + 4 CO2 (R03197, EC 4.1.1.37). Catalysed by uroporphyrinogen decarboxylase: hemE (KKHLCK_00880).
(8) Coproporphyrinogen III <=> Protoporphyrinogen IX. Reaction R03220 or R06895.
(9) Protoporphyrinogen IX <=> Protoporphyrin. Protoporphyrinogen IX + 3 Oxygen <=> Protoporphyrin + 3 Hydrogen peroxide (R03222, EC 1.3.3.4). Catalysed by protoporphyrinogen/coproporphyrinogen III oxidase: hemG (KKHLCK_10905).
(10) Protoporphyrin <=> Heme. Reaction R00310.

Guanine ribonucleotide biosynthesis, IMP => GDP,GTP (module M00050, partly present):
(1) IMP <=> Xanthosine 5'-phosphate. IMP + NAD+ + H2O <=> Xanthosine 5'-phosphate + NADH + H+ (R01130, EC 1.1.1.205). Catalysed by IMP dehydrogenase: guaB (KKHLCK_03690).
(2) Xanthosine 5'-phosphate <=> GMP. ATP + Xanthosine 5'-phosphate + Ammonia <=> AMP + Diphosphate + GMP (R01230, EC 6.3.5.2). Catalysed by GMP synthase (glutamine-hydrolysing): guaA (KKHLCK_03695). Alternatively: ATP + Xanthosine 5'-phosphate + L-Glutamine + H2O <=> AMP + Diphosphate + GMP + L-Glutamate (R01231, EC 6.3.5.2). Catalysed by GMP synthase (glutamine-hydrolysing): guaA.
(3) GMP <=> GDP. ATP + GMP <=> ADP + GDP (R00332, EC 2.7.4.8). Catalysed by guanylate kinase: KKHLCK_05075.
(4) GDP <=> GTP. Reaction R00330.

Threonine biosynthesis, aspartate => homoserine => threonine (module M00018, partly present):
(1) L-Aspartate <=> 4-Phospho-L-aspartate. Reaction R00480 (KKHLCK_04520), as in step 1 of module M00527.
(2) 4-Phospho-L-aspartate <=> L-Aspartate 4-semialdehyde. Reaction R02291 (asd), as in step 2 of module M00527.
(3) L-Aspartate 4-semialdehyde <=> L-Homoserine. Reaction R01773 or R01775.
(4) L-Homoserine <=> O-Phospho-L-homoserine. ATP + L-Homoserine <=> ADP + O-Phospho-L-homoserine (R01771, EC 2.7.1.39). Catalysed by homoserine kinase: KKHLCK_16255.
(5) O-Phospho-L-homoserine <=> L-Threonine. O-Phospho-L-homoserine + H2O <=> L-Threonine + Orthophosphate (R01466, EC 4.2.3.1). Catalysed by threonine synthase: thrC (KKHLCK_09520).

Dissimilatory sulfate reduction, sulfate => H2S (module M00596, partly present):
(1) Sulfate <=> Adenylyl sulfate. ATP + Sulfate <=> Diphosphate + Adenylyl sulfate (R00529, EC 2.7.7.4). Catalysed by sulfate adenylyltransferase: KKHLCK_01475.
(2) Adenylyl sulfate <=> Sulfite. AMP + Sulfite + FAD <=> Adenylyl sulfate + FADH2 (R08553, EC 1.8.99.2). Catalysed by adenylylsulfate reductase, subunit A: aprA (KKHLCK_17280); adenylylsulfate reductase, subunit B: aprB (KKHLCK_17275).
(3) Sulfite <=> Protein-trisulfide. Protein-trisulfide + NAD+ + 3 H2O <=> Protein dithiol + Sulfite + NADH + H+ (R00861, EC 1.8.1.22). Catalysed by dissimilatory sulfite reductase alpha subunit: dsrA (KKHLCK_14005).
(4) Protein-trisulfide <=> Hydrogen sulfide. Hydrogen sulfide + Protein dithiol + 2 p-Benzoquinone <=> Protein-trisulfide + 2 Hydroquinone (R13227, EC 1.8.5.10). Catalysed by [DsrC]-trisulfide reductase subunit M: dsrM (KKHLCK_15585); [DsrC]-trisulfide reductase subunit K: dsrK (KKHLCK_15590); [DsrC]-trisulfide reductase subunit J: dsrJ (KKHLCK_15595).

Menaquinone biosynthesis, futalosine pathway (module M00930, partly present):
(1) Chorismate <=> 3-[(1-Carboxyvinyl)oxy]benzoate. Reaction R10666.
(2) 3-[(1-Carboxyvinyl)oxy]benzoate <=> 6-Amino-6-deoxyfutalosine. S-Adenosyl-L-methionine + 3-[(1-Carboxyvinyl)oxy]benzoate + H2O <=> 6-Amino-6-deoxyfutalosine + L-Methionine + HCO3- (R10667, EC 2.5.1.120). Catalysed by aminodeoxyfutalosine synthase: mqnE (KKHLCK_03780).
(3) 6-Amino-6-deoxyfutalosine <=> Futalosine. 6-Amino-6-deoxyfutalosine + H2O <=> Futalosine + Ammonia (R10695, EC 3.5.4.40). Catalysed by aminodeoxyfutalosine deaminase: KKHLCK_07720.
(4) Futalosine <=> Dehypoxanthine futalosine. Reaction R08587.
(5) Dehypoxanthine futalosine <=> Cyclic dehypoxanthine futalosine. Dehypoxanthine futalosine + S-Adenosyl-L-methionine <=> Cyclic dehypoxanthine futalosine + 5'-Deoxyadenosine + L-Methionine (R08588, EC 1.21.98.1). Catalysed by cyclic dehypoxanthinyl futalosine synthase: mqnC (KKHLCK_07715).
(6) Cyclic dehypoxanthine futalosine <=> 1,4-Dihydroxy-6-naphthoate. Cyclic dehypoxanthine futalosine <=> 1,4-Dihydroxy-6-naphthoate + Glycerone (R08589, EC 4.1.99.29). Catalysed by 5,8-dihydroxy-2-naphthoate synthase: KKHLCK_12295.

C10-C20 isoprenoid biosynthesis, bacteria (module M00364, partly present):
(1) Dimethylallyl diphosphate + Isopentenyl diphosphate <=> Geranyl diphosphate. Dimethylallyl diphosphate + Isopentenyl diphosphate <=> Diphosphate + Geranyl diphosphate (R01658, EC 2.5.1.1). Catalysed by geranylgeranyl diphosphate synthase, type II: KKHLCK_12980.
(2) Geranyl diphosphate + Isopentenyl diphosphate <=> trans,trans-Farnesyl diphosphate. Geranyl diphosphate + Isopentenyl diphosphate <=> Diphosphate + trans,trans-Farnesyl diphosphate (R02003, EC 2.5.1.10). Catalysed by geranylgeranyl diphosphate synthase, type II: KKHLCK_12980.
(3) trans,trans-Farnesyl diphosphate + Isopentenyl diphosphate <=> Geranylgeranyl diphosphate. trans,trans-Farnesyl diphosphate + Isopentenyl diphosphate <=> Diphosphate + Geranylgeranyl diphosphate (R02061, EC 2.5.1.29). Catalysed by geranylgeranyl diphosphate synthase, type II: KKHLCK_12980.

NAD biosynthesis, aspartate => quinolinate => NAD (module M00115, partly present):
(1) L-Aspartate <=> Iminoaspartate. L-Aspartate + Oxygen <=> Iminoaspartate + Hydrogen peroxide (R00481, EC 1.4.3.16). Catalysed by L-aspartate oxidase: nadB (KKHLCK_12585).
(2) Iminoaspartate <=> Quinolinate. Reaction R04292.
(3) Quinolinate <=> Nicotinate D-ribonucleotide. Nicotinate D-ribonucleotide + Diphosphate + CO2 <=> Quinolinate + 5-Phospho-alpha-D-ribose 1-diphosphate (R03348, EC 2.4.2.19). Catalysed by nicotinate-nucleotide pyrophosphorylase (carboxylating): nadC (KKHLCK_14860).
(4) Nicotinate D-ribonucleotide <=> Deamino-NAD+. Reaction R03005.
(5) Deamino-NAD+ <=> NAD+. ATP + Deamino-NAD+ + L-Glutamine + H2O <=> AMP + Diphosphate + NAD+ + L-Glutamate (R00257, EC 6.3.5.1). Catalysed by NAD+ synthase (glutamine-hydrolysing): KKHLCK_06880.

Serine biosynthesis, glycerate-3P => serine (module M00020, partly present):
(1) 3-Phospho-D-glycerate <=> 3-Phosphonooxypyruvate. 3-Phospho-D-glycerate + NAD+ <=> 3-Phosphonooxypyruvate + NADH + H+ (R01513, EC 1.1.1.95). Catalysed by D-3-phosphoglycerate dehydrogenase / 2-oxoglutarate reductase: serA (KKHLCK_01905).
(2) 3-Phosphonooxypyruvate <=> O-Phospho-L-serine. O-Phospho-L-serine + 2-Oxoglutarate <=> 3-Phosphonooxypyruvate + L-Glutamate (R04173, EC 2.6.1.52). Catalysed by phosphoserine aminotransferase: serC (KKHLCK_02360).
(3) O-Phospho-L-serine <=> L-Serine. Reaction R00582.

CMP-KDO biosynthesis, ribulose-5P => CMP-KDO (module M00063, partly present):
(1) D-Ribulose 5-phosphate <=> D-Arabinose 5-phosphate. Reaction R01530.
(2) D-Arabinose 5-phosphate <=> 3-Deoxy-D-manno-octulosonate 8-phosphate. 3-Deoxy-D-manno-octulosonate 8-phosphate + Orthophosphate <=> Phosphoenolpyruvate + D-Arabinose 5-phosphate + H2O (R03254, EC 2.5.1.55). Catalysed by 2-dehydro-3-deoxyphosphooctonate aldolase (KDO 8-P synthase): kdsA (KKHLCK_13685).
(3) 3-Deoxy-D-manno-octulosonate 8-phosphate <=> 3-Deoxy-D-manno-octulosonate. 3-Deoxy-D-manno-octulosonate 8-phosphate + H2O <=> 3-Deoxy-D-manno-octulosonate + Orthophosphate (R03350, EC 3.1.3.45). Catalysed by 3-deoxy-D-manno-octulosonate 8-phosphate phosphatase (KDO 8-P phosphatase): KKHLCK_13690.
(4) 3-Deoxy-D-manno-octulosonate <=> CMP-3-deoxy-D-manno-octulosonate. Reaction R03351.

Leucine biosynthesis, 2-oxoisovalerate => 2-oxoisocaproate (module M00432, partly present):
(1) 3-Methyl-2-oxobutanoic acid + Acetyl-CoA <=> alpha-Isopropylmalate. alpha-Isopropylmalate + CoA <=> Acetyl-CoA + 3-Methyl-2-oxobutanoic acid + H2O (R01213, EC 2.3.3.13). Catalysed by 2-isopropylmalate synthase: KKHLCK_00970.
(2) alpha-Isopropylmalate => (2R,3S)-3-Isopropylmalate. Reaction R03968 then R04001.
(3) (2R,3S)-3-Isopropylmalate <=> 4-Methyl-2-oxopentanoate. (2R,3S)-3-Isopropylmalate + NAD+ <=> (2S)-2-Isopropyl-3-oxosuccinate + NADH + H+ (R04426, EC 1.1.1.85). Catalysed by 3-isopropylmalate dehydrogenase: leuB (KKHLCK_04085). Then: 4-Methyl-2-oxopentanoate + CO2 <=> (2S)-2-Isopropyl-3-oxosuccinate (R01652). Non-enzymatic.

Arginine biosynthesis, ornithine => arginine (module M00844, partly present):
(1) Carbamoyl phosphate + L-Ornithine <=> L-Citrulline. Carbamoyl phosphate + L-Ornithine <=> Orthophosphate + L-Citrulline (R01398, EC 2.1.3.3). Catalysed by ornithine carbamoyltransferase: argF (KKHLCK_14795).
(2) L-Citrulline + L-Aspartate <=> N-(L-Arginino)succinate. Reaction R01954.
(3) N-(L-Arginino)succinate <=> L-Arginine + Fumarate. N-(L-Arginino)succinate <=> Fumarate + L-Arginine (R01086, EC 4.3.2.1). Catalysed by argininosuccinate lyase: argH (KKHLCK_14810).

Further reactions:
* Fumarate <=> (S)-Malate. (S)-Malate <=> Fumarate + H2O (R01082, EC 4.2.1.2). Catalysed by fumarate hydratase, class I: KKHLCK_12905.
* Malonyl-CoA + Acyl-carrier protein <=> Malonyl-[acyl-carrier protein]. Malonyl-CoA + Acyl-carrier protein <=> CoA + Malonyl-[acyl-carrier protein] (R01626, EC 2.3.1.39). Catalysed by [acyl-carrier-protein] S-malonyltransferase: fabD (KKHLCK_08510).
* Acetyl-CoA <=> Pyruvate. 2 Reduced ferredoxin + Acetyl-CoA + CO2 + 2 H+ <=> 2 Oxidized ferredoxin + Pyruvate + CoA (R01196, EC 1.2.7.1). Catalysed by pyruvate-ferredoxin/flavodoxin oxidoreductase: nifJ (KKHLCK_06470).
* Acetyl-CoA <=> Pyruvate. Pyruvate + CoA + Oxidized flavodoxin <=> Acetyl-CoA + CO2 + Reduced flavodoxin (R10866, EC 1.2.8.1). Catalysed by pyruvate-ferredoxin/flavodoxin oxidoreductase: nifJ.
* Pyruvate <=> Phosphoenolpyruvate. ATP + Pyruvate + H2O <=> AMP + Phosphoenolpyruvate + Orthophosphate (R00199, EC 2.7.9.2). Catalysed by pyruvate, water dikinase: ppsA (KKHLCK_01200).
* Succinate <=> Succinyl-CoA. ATP + Succinate + CoA <=> ADP + Orthophosphate + Succinyl-CoA (R00405, EC 6.2.1.5). Catalysed by succinyl-CoA synthetase beta subunit: sucC (KKHLCK_06655).
* 2-Oxoglutarate + Acetyl-CoA <=> (R)-2-Hydroxybutane-1,2,4-tricarboxylate. Acetyl-CoA + H2O + 2-Oxoglutarate <=> (R)-2-Hydroxybutane-1,2,4-tricarboxylate + CoA (R00271, EC 2.3.3.14). Catalysed by homocitrate synthase NifV: KKHLCK_08710.
* 2-Oxoglutarate <=> L-Glutamate. L-Glutamate + NADP+ + H2O <=> 2-Oxoglutarate + Ammonia + NADPH + H+ (R00248, EC 1.4.1.4). Catalysed by glutamate dehydrogenase (NADP+): gdhA (KKHLCK_03080).
* GTP <=> Formamidopyrimidine nucleoside triphosphate. GTP + H2O <=> Formamidopyrimidine nucleoside triphosphate (R00428, EC 3.5.4.16). Catalysed by GTP cyclohydrolase IB: folE2 (KKHLCK_07980), folE2 (KKHLCK_12650).
* Formamidopyrimidine nucleoside triphosphate <=> 2,5-Diaminopyrimidine nucleoside triphosphate. Formamidopyrimidine nucleoside triphosphate + H2O <=> 2,5-Diaminopyrimidine nucleoside triphosphate + Formate (R05046, EC 3.5.4.16). Catalysed by GTP cyclohydrolase IB: folE2.
* 2,5-Diaminopyrimidine nucleoside triphosphate <=> 2,5-Diamino-6-(5'-triphosphoryl-3',4'-trihydroxy-2'-oxopentyl)-amino-4-oxopyrimidine (R05048, EC 3.5.4.16). Catalysed by GTP cyclohydrolase IB: folE2.
* 2,5-Diamino-6-(5'-triphosphoryl-3',4'-trihydroxy-2'-oxopentyl)-amino-4-oxopyrimidine <=> 7,8-Dihydroneopterin 3'-triphosphate. 7,8-Dihydroneopterin 3'-triphosphate + H2O <=> 2,5-Diamino-6-(5'-triphosphoryl-3',4'-trihydroxy-2'-oxopentyl)-amino-4-oxopyrimidine (R04639, EC 3.5.4.16). Catalysed by GTP cyclohydrolase IB: folE2.
* 7,8-Dihydroneopterin 3'-triphosphate <=> 7,8-Dihydroneopterin. 7,8-Dihydroneopterin 3'-triphosphate + 3 H2O <=> 7,8-Dihydroneopterin + 3 Orthophosphate (R04620, EC 3.1.3.1). Catalysed by alkaline phosphatase: KKHLCK_02630.
* L-Methionine <=> S-Adenosyl-L-methionine. Orthophosphate + Diphosphate + S-Adenosyl-L-methionine <=> ATP + L-Methionine + H2O (R00177, EC 2.5.1.6). Catalysed by S-adenosylmethionine synthetase: metK (KKHLCK_01530).
* S-Methyl-5-thio-D-ribose 1-phosphate <=> S-Methyl-5-thio-D-ribulose 1-phosphate (R04420, EC 5.3.1.23). Catalysed by methylthioribose-1-phosphate isomerase: KKHLCK_03925.
* Cobalt-precorrin 4 <=> Cobalt-precorrin 5A. Cobalt-precorrin 4 + S-Adenosyl-L-methionine <=> Cobalt-precorrin 5A + S-Adenosyl-L-homocysteine (R05810, EC 2.1.1.271). Catalysed by precorrin-4/cobalt-precorrin-4 C11-methyltransferase: cobM (KKHLCK_05425).
* Cobalt-precorrin 5B <=> Cobalt-precorrin 6. Cobalt-precorrin 5B + S-Adenosyl-L-methionine <=> Cobalt-precorrin 6 + S-Adenosyl-L-homocysteine (R07773, EC 2.1.1.195). Catalysed by cobalt-precorrin-5B (C1)-methyltransferase: cbiD (KKHLCK_07200).
